Path2Models BMID000000141625: One carbon pool by folate
Organism: Streptococcus suis (strain 05ZYH33)
27 reactions and 25 genes.
The model assigns no subsystems; reactions are grouped by the KEGG pathway of their KEGG reaction, so a group may be only a fragment of its pathway. Arrows are two-way because the pipeline did not curate directions.

reaction | equation | compartment | EC | gene rule | PMID
MNXR5095_i: 5,10-Methylenetetrahydrofolate:dUMP C-methyltransferase | (6R)-5,10-methylenetetrahydrofolate + dUMP <=> dTMP + dihydrofolate(2-) | intracellular | 2.1.1.45 | SSU05_0834 or MetaCyc_GHI8_894_MONOMER | -
MNXR14705_i: 5,6,7,8-tetrahydrofolate:NAD+ oxidoreductase | H(+) + NADH(2-) + dihydrofolate(2-) <=> (6S)-5,6,7,8-tetrahydrofolate + NAD(+) | intracellular | 1.5.1.3 | SSU05_0835 | -
MNXR14999_i: dihydrofolate:NAD+ oxidoreductase | H(+) + NADH(2-) + folate <=> dihydrofolate(2-) + NAD(+) | intracellular | 1.5.1.3 | SSU05_0835 | -
MNXR1561_i: 5,6,7,8-tetrahydrofolate:NADP+ oxidoreductase | H(+) + dihydrofolate(2-) + NADPH <=> NADP(+) + (6S)-5,6,7,8-tetrahydrofolate | intracellular | 1.5.1.3 | SSU05_0835 or MetaCyc_GHI8_895_MONOMER or MetaCyc_GHI8_1137_MONOMER or MetaCyc_GHI8_1138_MONOMER | -
MNXR2269_i: dihydrofolate:NADP+ oxidoreductase | H(+) + NADPH + folate <=> dihydrofolate(2-) + NADP(+) | intracellular | 1.5.1.3 | SSU05_0835 | -
MNXR3645_i: 5-methyltetrahydrofolate:NADP+ oxidoreductase | H(+) + (6R)-5,10-methylenetetrahydrofolate + NADPH <=> 5-methyltetrahydrofolate(2-) + NADP(+) | intracellular | 1.5.1.20, 1.7.99.5 | SSU05_1775 | -
MNXR3644_i: 5-methyltetrahydrofolate:NAD+ oxidoreductase | H(+) + NADH(2-) + (6R)-5,10-methylenetetrahydrofolate <=> 5-methyltetrahydrofolate(2-) + NAD(+) | intracellular | 1.5.1.20 | SSU05_1775 or MetaCyc_GHI8_1835_MONOMER | -
MNXR3495_i: 5-Methyltetrahydrofolate:L-homocysteine S-methyltransferase | L-methionine zwitterion + (6S)-5,6,7,8-tetrahydrofolate <=> homocysteine zwitterion + 5-methyltetrahydrofolate(2-) | intracellular | 2.1.1.13, 2.1.1.14 | SSU05_1774 or SSU05_2024 | -
MNXR8683_i: 5-methyltetrahydrofolate:ferredoxin oxidoreductase | 2 H(+) + 2 reduced ferredoxin + (6R)-5,10-methylenetetrahydrofolate <=> 2 oxidized ferredoxin + 5-methyltetrahydrofolate(2-) | intracellular | 1.5.7.1 | SSU05_1775 or MetaCyc_GHI8_1835_MONOMER | -
MNXR15078_i: Trimethylsulfonium:tetrahydrofolate N-methyltransferase | H(+) + 5-methyltetrahydrofolate(2-) + dimethyl sulfide <=> trimethylsulfonium + (6S)-5,6,7,8-tetrahydrofolate | intracellular | 2.1.1.19 | - | -
MNXR2551_i: 10-Formyltetrahydrofolate:5'-phosphoribosylglycinamide formyltransferase | H(+) + N(2)-formyl-N(1)-(5-phospho-D-ribosyl)glycinamide(2-) + (6S)-5,6,7,8-tetrahydrofolate <=> 10-formyltetrahydrofolate(2-) + N(1)-(5-phospho-D-ribosyl)glycinamide(1-) | intracellular | 2.1.2.2 | SSU05_0030 or SSU05_0031 or SSU05_0032 or SSU05_0690 or MetaCyc_GHI8_96_MONOMER | -
MNXR588_i: 10-Formyltetrahydrofolate:5'-phosphoribosyl-5-amino-4-imidazolecarboxamide formyltransferase | 10-formyltetrahydrofolate(2-) + 5-amino-1-(5-phospho-D-ribosyl)imidazole-4-carboxamide(2-) <=> 5-formamido-1-(5-phospho-D-ribosyl)imidazole-4-carboxamide(2-) + (6S)-5,6,7,8-tetrahydrofolate | intracellular | 2.1.2.3 | SSU05_0032 or SSU05_0030 or SSU05_0031 or SSU05_0690 or MetaCyc_GHI8_98_MONOMER | -
MNXR2619_i: 5,10-Methylenetetrahydrofolate:glycine hydroxymethyltransferase | (6R)-5,10-methylenetetrahydrofolate + H2O + glycine <=> L-serine + (6S)-5,6,7,8-tetrahydrofolate | intracellular | 2.1.2.1 | SSU05_0852 or MetaCyc_GHI8_834_MONOMER or MetaCyc_GHI8_912_MONOMER | -
MNXR15637_i: R04326 | H2O + N(1)-(5-phospho-D-ribosyl)glycinamide(1-) + (6R)-5,10-methenyltetrahydrofolate <=> 2 H(+) + N(2)-formyl-N(1)-(5-phospho-D-ribosyl)glycinamide(2-) + (6S)-5,6,7,8-tetrahydrofolate | intracellular | 2.1.2.2 | SSU05_0030 or SSU05_0031 | -
MNXR55425_i: 10-Formyltetrahydrofolate:L-methionyl-tRNA N-formyltransferase | (6S)-5,6,7,8-tetrahydrofolate + N-formylmethionyl-tRNA(fMet) <=> 10-formyltetrahydrofolate(2-) + Met-tRNA(Met) | intracellular | 2.1.2.9 | SSU05_0425 | -
MNXR3641_i: 5,10-Methenyltetrahydrofolate 5-hydrolase (decyclizing) | H2O + (6R)-5,10-methenyltetrahydrofolate <=> H(+) + 10-formyltetrahydrofolate(2-) | intracellular | 3.5.4.9, 6.3.4.3 | SSU05_0497 or MetaCyc_GHI8_557_MONOMER | -
MNXR2319_i: Formate:tetrahydrofolate ligase (ADP-forming) | ATP + formate + (6S)-5,6,7,8-tetrahydrofolate <=> 10-formyltetrahydrofolate(2-) + ADP + phosphate | intracellular | 3.5.4.9, 6.3.4.3 | SSU05_0690 or SSU05_0030 or SSU05_0031 or SSU05_0032 or MetaCyc_GHI8_750_MONOMER | -
MNXR2317_i: 10-Formyltetrahydrofolate amidohydrolase | H2O + 10-formyltetrahydrofolate(2-) <=> H(+) + formate + (6S)-5,6,7,8-tetrahydrofolate | intracellular | 3.5.1.10 | - | -
MNXR14706_i: 5,6,7,8-tetrahydrofolate:NAD+ oxidoreductase | 2 H(+) + 2 NADH(2-) + folate <=> (6S)-5,6,7,8-tetrahydrofolate + 2 NAD(+) | intracellular | 1.5.1.3 | SSU05_0835 | -
MNXR3643_i: 5,10-methylenetetrahydrofolate:NAD+ oxidoreductase | (6R)-5,10-methylenetetrahydrofolate + NAD(+) <=> NADH(2-) + (6R)-5,10-methenyltetrahydrofolate | intracellular | 1.5.1.15, 1.5.1.5 | SSU05_0497 or MetaCyc_GHI8_557_MONOMER | -
MNXR3642_i: 5,10-methylenetetrahydrofolate:NADP+ oxidoreductase | (6R)-5,10-methylenetetrahydrofolate + NADP(+) <=> (6R)-5,10-methenyltetrahydrofolate + NADPH | intracellular | 1.5.1.5 | SSU05_0497 or MetaCyc_GHI8_557_MONOMER | -
MNXR55443_i: 5-Formyltetrahydrofolate cyclo-ligase (ADP-forming) | H(+) + ATP + 5-Formyltetrahydrofolate <=> H(+) + (6R)-5,10-methenyltetrahydrofolate + ADP + phosphate | intracellular | 6.3.3.2 | SSU05_2043 | -
MNXR2315_i: 5-Formiminotetrahydrofolate ammonia-lyase (cyclizing) | 2 H(+) + 5-formimidoyltetrahydrofolate(2-) <=> NH4(+) + (6R)-5,10-methenyltetrahydrofolate | intracellular | 4.3.1.4 | - | -
MNXR55550_i: S-aminomethyldihydrolipoylprotein:(6S)-tetrahydrofolate aminomethyltransferase (ammonia-forming) | NH4(+) + dihydrolipoylprotein + (6R)-5,10-methylenetetrahydrofolate <=> (6S)-5,6,7,8-tetrahydrofolate + S(8)-aminomethyldihydrolipoylprotein | intracellular | 2.1.2.10 | SSU05_0852 | -
MNXR14707_i: 5,6,7,8-tetrahydrofolate:NADP+ oxidoreductase | 2 H(+) + 2 NADPH + folate <=> 2 NADP(+) + (6S)-5,6,7,8-tetrahydrofolate | intracellular | 1.5.1.3 | SSU05_0835 | -
MNXR14750_i: 5,10-Methylenetetrahydrofolate:D-alanine 2-hydroxymethyltransferase | D-alanine zwitterion + (6R)-5,10-methylenetetrahydrofolate + H2O <=> 2-methylserine zwitterion + (6S)-5,6,7,8-tetrahydrofolate | intracellular | 2.1.2.7 | SSU05_0852 | -
MNXR6198_i: 5-Formiminotetrahydrofolate:glycine N-formiminotransferase | glycine + 5-formimidoyltetrahydrofolate(2-) <=> N-formimidoylglycine zwitterion + (6S)-5,6,7,8-tetrahydrofolate | intracellular | 2.1.2.4 | MetaCyc_GHI8_2101_MONOMER | -